A KEGG organism pathway
Organism: Wenyingzhuangia fucanilytica (Prokaryotes > Bacteria > Bacteroidota > Wenyingzhuangia) (part 2 of 2)
Derived from the reference map by orthology, which does not show that the pathway is active here.

Further reactions
  2-Methoxy-6-all-trans-polyprenyl-1,4-benzoquinol <=> 5-Methoxy-2-methyl-3-(all-trans-polyprenyl)benzene-1,4-diol. S-Adenosyl-L-methionine + 2-Methoxy-6-all-trans-polyprenyl-1,4-benzoquinol <=> S-Adenosyl-L-homocysteine + 5-Methoxy-2-methyl-3-(all-trans-polyprenyl)benzene-1,4-diol (R09737, EC 2.1.1.201). Catalysed by demethylmenaquinone methyltransferase / 2-methoxy-6-polyprenyl-1,4-benzoquinol methylase: AXE80_00935.
  D-Fructose 6-phosphate <=> D-Mannose 6-phosphate. D-Mannose 6-phosphate <=> D-Fructose 6-phosphate (R00772, EC 5.3.1.8). Catalysed by mannose-6-phosphate isomerase: AXE80_01040.
  D-Mannose 6-phosphate <=> D-Mannose 1-phosphate (R01818, EC 5.4.2.8). Catalysed by phosphomannomutase: AXE80_10015.
  D-Mannose 1-phosphate <=> GDP-mannose. GTP + D-Mannose 1-phosphate <=> Diphosphate + GDP-mannose (R00885, EC 2.7.7.13). Catalysed by mannose-1-phosphate guanylyltransferase: AXE80_01010.
  D-Glyceraldehyde 3-phosphate + Pyruvate <=> 1-Deoxy-D-xylulose 5-phosphate. Pyruvate + D-Glyceraldehyde 3-phosphate <=> 1-Deoxy-D-xylulose 5-phosphate + CO2 (R05636, EC 2.2.1.7). Catalysed by 1-deoxy-D-xylulose-5-phosphate synthase: AXE80_00150.
  Anthraniloyl-CoA <=> 2-Methylquinolin-4-ol. Anthraniloyl-CoA + 2 Malonyl-CoA <=> 2-Methylquinolin-4-ol + 3 CO2 + 3 CoA (R12049, EC 2.3.1.-). Catalysed by acyl carrier protein: AXE80_13175.
  Indoleglycerol phosphate <=> Indole. Indoleglycerol phosphate <=> Indole + D-Glyceraldehyde 3-phosphate (R02340, EC 4.2.1.20). Catalysed by tryptophan synthase alpha chain: AXE80_00610; tryptophan synthase beta chain: AXE80_00605.
  L-Methionine <=> S-Adenosyl-L-methionine. Orthophosphate + Diphosphate + S-Adenosyl-L-methionine <=> ATP + L-Methionine + H2O (R00177, EC 2.5.1.6). Catalysed by S-adenosylmethionine synthetase: AXE80_01305.
  L-Serine <=> O-Acetyl-L-serine. L-Serine + Acetyl-CoA <=> O-Acetyl-L-serine + CoA (R00586, EC 2.3.1.30). Catalysed by serine O-acetyltransferase: AXE80_09915.
  alpha-Carotene <=> Zeinoxanthin. alpha-Carotene + 2 Reduced ferredoxin + H+ + Oxygen <=> Zeinoxanthin + 2 Oxidized ferredoxin + H2O (R07530, EC 1.14.15.24). Catalysed by beta-carotene 3-hydroxylase: AXE80_09110.
  Canthaxanthin <=> Phoenicoxanthin. Canthaxanthin + 2 Reduced ferredoxin + H+ + Oxygen <=> Phoenicoxanthin + 2 Oxidized ferredoxin + H2O (R07568, EC 1.14.15.24). Catalysed by beta-carotene 3-hydroxylase: AXE80_09110.
  Phoenicoxanthin <=> Astaxanthin. Phoenicoxanthin + 2 Reduced ferredoxin + H+ + Oxygen <=> Astaxanthin + 2 Oxidized ferredoxin + H2O (R07572, EC 1.14.15.24). Catalysed by beta-carotene 3-hydroxylase: AXE80_09110.
  L-Arogenate <=> L-Phenylalanine. L-Arogenate <=> L-Phenylalanine + H2O + CO2 (R00691, EC 4.2.1.51). Catalysed by prephenate dehydratase: AXE80_01155.
  trans,trans-Farnesyl diphosphate <=> di-trans,poly-cis-Undecaprenyl diphosphate. trans,trans-Farnesyl diphosphate + 8 Isopentenyl diphosphate <=> di-trans,poly-cis-Undecaprenyl diphosphate + 8 Diphosphate (R06447, EC 2.5.1.31). Catalysed by undecaprenyl diphosphate synthase: AXE80_12975.
  trans,trans-Farnesyl diphosphate <=> all-trans-Octaprenyl diphosphate. trans,trans-Farnesyl diphosphate + 5 Isopentenyl diphosphate <=> all-trans-Octaprenyl diphosphate + 5 Diphosphate (R09248, EC 2.5.1.90). Catalysed by octaprenyl-diphosphate synthase: AXE80_13850.
  S-Farnesyl protein <=> Protein C-terminal S-farnesyl-L-cysteine. S-Farnesyl protein + H2O <=> Protein C-terminal S-farnesyl-L-cysteine + Peptide (R09845, EC 3.4.24.84). Catalysed by STE24 endopeptidase: AXE80_02475.
  Acyl-carrier protein + Malonyl-CoA <=> Malonyl-[acyl-carrier protein]. Malonyl-CoA + Acyl-carrier protein <=> CoA + Malonyl-[acyl-carrier protein] (R01626, EC 2.3.1.39). Catalysed by [acyl-carrier-protein] S-malonyltransferase: AXE80_01845.
  Acetyl-CoA <=> Malonyl-CoA. ATP + Acetyl-CoA + HCO3- <=> ADP + Orthophosphate + Malonyl-CoA (R00742, EC 6.4.1.2). Catalysed by acetyl-CoA carboxylase, biotin carboxylase subunit: AXE80_11635; acetyl-CoA carboxylase carboxyl transferase subunit alpha: AXE80_11040; acetyl-CoA carboxylase carboxyl transferase subunit beta: AXE80_00910; acetyl-CoA carboxylase biotin carboxyl carrier protein: AXE80_11640.
  Acetate <=> Acetyl-CoA. ATP + Acetate + CoA <=> AMP + Diphosphate + Acetyl-CoA (R00235, EC 6.2.1.1). Catalysed by acetyl-CoA synthetase: AXE80_12640.
  Propanoyl-CoA + Acetyl-CoA <=> 2-Methylacetoacetyl-CoA. Propanoyl-CoA + Acetyl-CoA <=> CoA + 2-Methylacetoacetyl-CoA (R00927, EC 2.3.1.16). Catalysed by acetyl-CoA acyltransferase: AXE80_06560.
  cis-beta-D-Glucosyl-2-hydroxycinnamate <=> cis-2-Hydroxycinnamate. cis-beta-D-Glucosyl-2-hydroxycinnamate + H2O <=> cis-2-Hydroxycinnamate + D-Glucose (R04998, EC 3.2.1.21). Catalysed by beta-glucosidase: AXE80_01625, AXE80_03165, AXE80_04030, AXE80_05940, AXE80_05960, AXE80_09345, AXE80_10335, AXE80_13570; beta-glucosidase: AXE80_04270.
  Malonyl-CoA <=> Dodecanoyl-[acyl-carrier protein]. Malonyl-CoA + Acetyl-CoA <=> Dodecanoyl-[acyl-carrier protein] (R11671). Catalysed by 3-oxoacyl-[acyl-carrier protein] reductase: AXE80_04390, AXE80_11215; enoyl-[acyl-carrier protein] reductase I: AXE80_07485; [acyl-carrier-protein] S-malonyltransferase: AXE80_01845.
  L-Aspartate <=> Oxaloacetate. L-Aspartate + 2-Oxoglutarate <=> Oxaloacetate + L-Glutamate (R00355, EC 2.6.1.1). Catalysed by aspartate aminotransferase: AXE80_00780, AXE80_05285.
  Pyruvate <=> Phosphoenolpyruvate. ATP + Pyruvate <=> ADP + Phosphoenolpyruvate (R00200, EC 2.7.1.40). Catalysed by pyruvate kinase: AXE80_13155.
  Pyruvate <=> Acetyl-CoA. Pyruvate + CoA + NAD+ <=> Acetyl-CoA + CO2 + NADH + H+ (R00209, EC 1.2.1.104). Catalysed by pyruvate dehydrogenase E1 component subunit alpha: AXE80_02640; pyruvate dehydrogenase E1 component subunit beta: AXE80_01275; dihydrolipoyl dehydrogenase: AXE80_00560, AXE80_05110; pyruvate dehydrogenase E2 component (dihydrolipoyllysine-residue acetyltransferase): AXE80_02635.
  L-Tyrosine <=> 3-(4-Hydroxyphenyl)pyruvate. L-Tyrosine + 2-Oxoglutarate <=> 3-(4-Hydroxyphenyl)pyruvate + L-Glutamate (R00734, EC 2.6.1.1, 2.6.1.9). Catalysed by aspartate aminotransferase: AXE80_00780, AXE80_05285; histidinol-phosphate aminotransferase: AXE80_04315.
  Dimethylallyl diphosphate <=> tRNA containing 6-isopentenyladenosine. Dimethylallyl diphosphate + tRNA adenine <=> Diphosphate + tRNA containing 6-isopentenyladenosine (R01122, EC 2.5.1.75). Catalysed by tRNA dimethylallyltransferase: AXE80_05430.
  Menaquinone <=> Menaquinol. Menaquinone + H+ + NADH <=> Menaquinol + NAD+ (R02964, EC 1.6.5.2). Catalysed by NAD(P)H dehydrogenase (quinone): AXE80_05870.
  Phylloquinol <=> Phylloquinone. Phylloquinone + NADH + H+ <=> Phylloquinol + NAD+ (R03816, EC 1.6.5.2). Catalysed by NAD(P)H dehydrogenase (quinone): AXE80_05870.
  2-Oxoglutarate <=> Succinyl-CoA. 2-Oxoglutarate + CoA + NAD+ <=> Succinyl-CoA + CO2 + NADH + H+ (R08549, EC 1.2.1.105). Catalysed by 2-oxoglutarate dehydrogenase E1 component: AXE80_01950; dihydrolipoyl dehydrogenase: AXE80_00560, AXE80_05110; 2-oxoglutarate dehydrogenase E2 component (dihydrolipoamide succinyltransferase): AXE80_01945, AXE80_03710.
  L-Glutamate <=> 2-Oxoglutarate. 2 L-Glutamate + NADP+ <=> L-Glutamine + 2-Oxoglutarate + NADPH + H+ (R00114, EC 1.4.1.13). Catalysed by glutamate synthase (NADPH) large chain: AXE80_08305; glutamate synthase (NADPH) small chain: gltD (AXE80_08310).
  L-Glutamate <=> L-Glutamyl 5-phosphate. ATP + L-Glutamate <=> ADP + L-Glutamyl 5-phosphate (R00239, EC 2.7.2.11). Catalysed by glutamate 5-kinase: AXE80_05250, AXE80_09835.
  N-Acetyl-L-glutamate <=> N-Acetyl-L-glutamate 5-phosphate. ATP + N-Acetyl-L-glutamate <=> ADP + N-Acetyl-L-glutamate 5-phosphate (R02649, EC 2.7.2.8). Catalysed by acetylglutamate kinase: AXE80_00505.
  Uroporphyrinogen I <=> Coproporphyrinogen I. Uroporphyrinogen I <=> Coproporphyrinogen I + 4 CO2 (R04972, EC 4.1.1.37). Catalysed by uroporphyrinogen decarboxylase: hemE.
  Protoporphyrin <=> Magnesium protoporphyrin. ATP + Protoporphyrin + Magnesium cation + H2O <=> ADP + Orthophosphate + Magnesium protoporphyrin + 2 H+ (R03877, EC 6.6.1.1). Catalysed by magnesium chelatase subunit I: AXE80_07020.
  Heme <=> Heme O. Heme + H2O + trans,trans-Farnesyl diphosphate <=> Heme O + Diphosphate (R07411, EC 2.5.1.141). Catalysed by heme o synthase: AXE80_01780.
  Heme O <=> Heme A. Heme O + H2O + 2 Acceptor <=> Heme A + 2 Reduced acceptor (R07412, EC 1.17.99.9). Catalysed by heme a synthase: AXE80_13255.
  3-Phospho-D-glycerate <=> 3-Phospho-D-glyceroyl phosphate. ATP + 3-Phospho-D-glycerate <=> ADP + 3-Phospho-D-glyceroyl phosphate (R01512, EC 2.7.2.3). Catalysed by phosphoglycerate kinase: pgk (AXE80_13430).
  3-Phospho-D-glycerate <=> 3-Phosphonooxypyruvate. 3-Phospho-D-glycerate + NAD+ <=> 3-Phosphonooxypyruvate + NADH + H+ (R01513, EC 1.1.1.95). Catalysed by D-3-phosphoglycerate dehydrogenase / 2-oxoglutarate reductase: AXE80_05470, AXE80_08435, AXE80_09910.
  L-Serine <=> Pyruvate. L-Serine <=> Pyruvate + Ammonia (R00220, EC 4.3.1.19). Catalysed by threonine dehydratase: AXE80_00880.
  L-Serine <=> O-Phospho-L-serine. O-Phospho-L-serine + H2O <=> L-Serine + Orthophosphate (R00582, EC 3.1.3.3). Catalysed by phosphoserine phosphatase: AXE80_09390.
  O-Phospho-L-serine <=> 3-Phosphonooxypyruvate. O-Phospho-L-serine + 2-Oxoglutarate <=> 3-Phosphonooxypyruvate + L-Glutamate (R04173, EC 2.6.1.52). Catalysed by phosphoserine aminotransferase: AXE80_05475.
  L-Homocysteine <=> L-Methionine. 5-Methyltetrahydrofolate + L-Homocysteine <=> Tetrahydrofolate + L-Methionine (R00946, EC 2.1.1.13). Catalysed by 5-methyltetrahydrofolate--homocysteine methyltransferase: AXE80_08250, AXE80_08255.
  2-(2'-Methylthio)ethylmalic acid <=> 3-(2'-Methylthio)ethylmalic acid (R08620, EC 4.2.1.170). Catalysed by 3-isopropylmalate/(R)-2-methylmalate dehydratase large subunit: AXE80_12155.
  2-Oxo-5-methylthiopentanoic acid <=> Homomethionine. 2-Oxo-5-methylthiopentanoic acid + L-Amino acid <=> Homomethionine + 2-Oxo acid (R08622, EC 2.6.1.-). Catalysed by branched-chain amino acid aminotransferase: AXE80_10975, AXE80_11150.
  L-Homocysteine <=> L-Methionine. 5-Methyltetrahydropteroyltri-L-glutamate + L-Homocysteine <=> Tetrahydropteroyltri-L-glutamate + L-Methionine (R04405, EC 2.1.1.14). Catalysed by 5-methyltetrahydropteroyltriglutamate--homocysteine methyltransferase: AXE80_13695.
  D-Glycerate <=> 2-Phospho-D-glycerate. D-Glycerate + ATP <=> 2-Phospho-D-glycerate + ADP (R08572, EC 2.7.1.165). Catalysed by glycerate 2-kinase: AXE80_13990.
  2-Phospho-D-glycerate <=> Phosphoenolpyruvate. 2-Phospho-D-glycerate <=> Phosphoenolpyruvate + H2O (R00658, EC 4.2.1.11). Catalysed by enolase 1/2/3: eno (AXE80_11605).
  2-Phospho-D-glycerate <=> 3-Phospho-D-glycerate (R01518, EC 5.4.2.12). Catalysed by 2,3-bisphosphoglycerate-independent phosphoglycerate mutase: AXE80_12635.
  Ammonia <=> L-Glutamine. L-Glutamine + H2O <=> L-Glutamate + Ammonia (R00256, EC 6.3.5.5). Catalysed by carbamoyl-phosphate synthase large subunit: AXE80_02325; carbamoyl-phosphate synthase small subunit: AXE80_11365.
  L-Proline <=> (S)-1-Pyrroline-5-carboxylate. L-Proline + NAD+ <=> (S)-1-Pyrroline-5-carboxylate + NADH + H+ (R01248, EC 1.5.1.2). Catalysed by pyrroline-5-carboxylate reductase: AXE80_05280.
  L-Proline <=> (S)-1-Pyrroline-5-carboxylate. L-Proline + NADP+ <=> (S)-1-Pyrroline-5-carboxylate + NADPH + H+ (R01251, EC 1.5.1.2). Catalysed by pyrroline-5-carboxylate reductase: AXE80_05280.
  L-Proline <=> (S)-1-Pyrroline-5-carboxylate. L-Proline + Quinone <=> (S)-1-Pyrroline-5-carboxylate + Hydroquinone (R01253, EC 1.5.5.2). Catalysed by RHH-type transcriptional regulator, proline utilization regulon repressor / proline dehydrogenase / delta 1-pyrroline-5-carboxylate dehydrogenase: AXE80_01300.
  CDP-diacylglycerol <=> Phosphatidylserine. CDP-diacylglycerol + L-Serine <=> CMP + Phosphatidylserine (R01800, EC 2.7.8.8). Catalysed by CDP-diacylglycerol---serine O-phosphatidyltransferase: AXE80_08355.
  Phosphatidylserine <=> Phosphatidylethanolamine. Phosphatidylserine <=> Phosphatidylethanolamine + CO2 (R02055, EC 4.1.1.65). Catalysed by phosphatidylserine decarboxylase: AXE80_02665.
  Phosphatidate <=> CDP-diacylglycerol. CTP + Phosphatidate <=> Diphosphate + CDP-diacylglycerol (R01799, EC 2.7.7.41). Catalysed by phosphatidate cytidylyltransferase: AXE80_02670.
  Phosphatidate <=> 1-Acyl-sn-glycerol 3-phosphate. Phosphatidate + CoA <=> 1-Acyl-sn-glycerol 3-phosphate + Acyl-CoA (R02241, EC 2.3.1.51). Catalysed by 1-acyl-sn-glycerol-3-phosphate acyltransferase: AXE80_00005.
  1,2-Diacyl-sn-glycerol <=> Phosphatidate. ATP + 1,2-Diacyl-sn-glycerol <=> ADP + Phosphatidate (R02240, EC 2.7.1.107). Catalysed by diacylglycerol kinase (ATP): AXE80_05005.
  ADP <=> ATP. ATP + NDP <=> ADP + Nucleoside triphosphate (R00331, EC 2.7.4.6). Catalysed by nucleoside-diphosphate kinase: AXE80_04945.
  L-Glutamate 5-semialdehyde <=> L-Glutamyl 5-phosphate. L-Glutamate 5-semialdehyde + Orthophosphate + NADP+ <=> L-Glutamyl 5-phosphate + NADPH + H+ (R03313, EC 1.2.1.41). Catalysed by glutamate-5-semialdehyde dehydrogenase: AXE80_09840.
  N-Acetyl-L-glutamate 5-semialdehyde <=> N-Acetyl-L-glutamate 5-phosphate. N-Acetyl-L-glutamate 5-semialdehyde + Orthophosphate + NADP+ <=> N-Acetyl-L-glutamate 5-phosphate + NADPH + H+ (R03443, EC 1.2.1.38). Catalysed by N-acetyl-gamma-glutamyl-phosphate reductase: AXE80_00475.
  sn-Glycerol 3-phosphate <=> Glycerone phosphate. sn-Glycerol 3-phosphate + NAD+ <=> Glycerone phosphate + NADH + H+ (R00842, EC 1.1.1.94). Catalysed by glycerol-3-phosphate dehydrogenase (NAD(P)+): AXE80_00020.
  sn-Glycerol 3-phosphate <=> Glycerone phosphate. sn-Glycerol 3-phosphate + NADP+ <=> Glycerone phosphate + NADPH + H+ (R00844, EC 1.1.1.94). Catalysed by glycerol-3-phosphate dehydrogenase (NAD(P)+): AXE80_00020.
  sn-Glycerol 3-phosphate <=> Glycerone phosphate. sn-Glycerol 3-phosphate + FAD <=> Glycerone phosphate + FADH2 (R00848, EC 1.1.5.3). Catalysed by glycerol-3-phosphate dehydrogenase: AXE80_09590.
  D-Ribulose 5-phosphate <=> D-Xylulose 5-phosphate (R01529, EC 5.1.3.1). Catalysed by ribulose-phosphate 3-epimerase: AXE80_12485.
  2-Polyprenyl-6-methoxy-1,4-benzoquinone <=> 2-Polyprenyl-3-methyl-6-methoxy-1,4-benzoquinone. 2-Polyprenyl-6-methoxy-1,4-benzoquinone + S-Adenosyl-L-methionine <=> 2-Polyprenyl-3-methyl-6-methoxy-1,4-benzoquinone + S-Adenosyl-L-homocysteine (R08774). Catalysed by demethylmenaquinone methyltransferase / 2-methoxy-6-polyprenyl-1,4-benzoquinol methylase: AXE80_00935.
  D-Fructose 6-phosphate <=> D-Fructose 1,6-bisphosphate. ATP + D-Fructose 6-phosphate <=> ADP + D-Fructose 1,6-bisphosphate (R00756, EC 2.7.1.11). Catalysed by 6-phosphofructokinase 1: AXE80_09545.
  D-Fructose 1,6-bisphosphate <=> Glycerone phosphate + D-Glyceraldehyde 3-phosphate (R01068, EC 4.1.2.13). Catalysed by fructose-bisphosphate aldolase, class II: AXE80_00915.
  D-Glyceraldehyde 3-phosphate <=> Glycerone phosphate (R01015, EC 5.3.1.1). Catalysed by triosephosphate isomerase (TIM): AXE80_04555.
  D-Glyceraldehyde 3-phosphate <=> 3-Phospho-D-glyceroyl phosphate. D-Glyceraldehyde 3-phosphate + Orthophosphate + NAD+ <=> 3-Phospho-D-glyceroyl phosphate + NADH + H+ (R01061, EC 1.2.1.12). Catalysed by glyceraldehyde 3-phosphate dehydrogenase (phosphorylating): AXE80_09540.
  D-Glyceraldehyde 3-phosphate + D-Fructose 6-phosphate <=> D-Erythrose 4-phosphate + D-Xylulose 5-phosphate. D-Fructose 6-phosphate + D-Glyceraldehyde 3-phosphate <=> D-Erythrose 4-phosphate + D-Xylulose 5-phosphate (R01067, EC 2.2.1.1). Catalysed by transketolase: AXE80_02545, AXE80_09490.
  D-Glyceraldehyde 3-phosphate + Sedoheptulose 7-phosphate <=> D-Xylulose 5-phosphate + D-Ribose 5-phosphate. Sedoheptulose 7-phosphate + D-Glyceraldehyde 3-phosphate <=> D-Ribose 5-phosphate + D-Xylulose 5-phosphate (R01641, EC 2.2.1.1). Catalysed by transketolase: AXE80_02545, AXE80_09490.
  D-Ribose 5-phosphate <=> 5-Phospho-alpha-D-ribose 1-diphosphate. ATP + D-Ribose 5-phosphate <=> AMP + 5-Phospho-alpha-D-ribose 1-diphosphate (R01049, EC 2.7.6.1). Catalysed by ribose-phosphate pyrophosphokinase: AXE80_12675.
  D-Ribose 5-phosphate <=> D-Ribulose 5-phosphate (R01056, EC 5.3.1.6). Catalysed by ribose 5-phosphate isomerase B: AXE80_13540.
  D-Glyceraldehyde 3-phosphate + Sedoheptulose 7-phosphate <=> D-Erythrose 4-phosphate + D-Fructose 6-phosphate. Sedoheptulose 7-phosphate + D-Glyceraldehyde 3-phosphate <=> D-Erythrose 4-phosphate + D-Fructose 6-phosphate (R08575, EC 2.2.1.2). Catalysed by transaldolase: AXE80_09290, AXE80_12490.
  D-Fructose 6-phosphate <=> D-Fructose 1,6-bisphosphate. D-Fructose 1,6-bisphosphate + H2O <=> D-Fructose 6-phosphate + Orthophosphate (R00762, EC 3.1.3.11). Catalysed by fructose-1,6-bisphosphatase I: AXE80_08910, AXE80_11170.
  2-Oxoadipate <=> Glutaryl-CoA. 2-Oxoadipate + CoA + NAD+ <=> Glutaryl-CoA + CO2 + NADH + H+ (R01933, EC 1.2.1.-). Catalysed by dihydrolipoyl dehydrogenase: AXE80_00560, AXE80_05110; 2-oxoglutarate dehydrogenase E2 component (dihydrolipoamide succinyltransferase): AXE80_01945, AXE80_03710.
  Indole <=> L-Tryptophan. L-Serine + Indole <=> L-Tryptophan + H2O (R00674, EC 4.2.1.20). Catalysed by tryptophan synthase alpha chain: AXE80_00610; tryptophan synthase beta chain: AXE80_00605.
  L-Arginine <=> Agmatine. L-Arginine <=> Agmatine + CO2 (R00566, EC 4.1.1.19). Catalysed by arginine decarboxylase: AXE80_03645.
  Agmatine <=> N-Carbamoylputrescine. Agmatine + H2O <=> N-Carbamoylputrescine + Ammonia (R01416, EC 3.5.3.12). Catalysed by agmatine deiminase: AXE80_08555, AXE80_10635.
  Agmatine <=> N1-[(S)-3-amino-3-carboxypropyl]agmatine. N1-[(S)-3-amino-3-carboxypropyl]agmatine + NADP+ + H2O <=> Agmatine + L-Aspartate 4-semialdehyde + NADPH + H+ (R13291, EC 1.5.1.55). Catalysed by carboxyaminopropylagmatine dehydrogenase: AXE80_08575.
  N1-[(S)-3-amino-3-carboxypropyl]agmatine <=> N1-(3-Aminopropyl)agmatine. N1-[(S)-3-amino-3-carboxypropyl]agmatine <=> N1-(3-Aminopropyl)agmatine + CO2 (R13284, EC 4.1.1.127). Catalysed by carboxyaminopropylagmatine decarboxylase: AXE80_08580.
  N1-(3-Aminopropyl)agmatine <=> Spermidine. N1-(3-Aminopropyl)agmatine + H2O <=> Spermidine + Urea (R10347, EC 3.5.3.24). Catalysed by N1-aminopropylagmatine ureohydrolase: AXE80_03640.
  Prephenate <=> 3-(4-Hydroxyphenyl)pyruvate. Prephenate + NAD+ <=> 3-(4-Hydroxyphenyl)pyruvate + CO2 + NADH + H+ (R01728, EC 1.3.1.12). Catalysed by prephenate dehydrogenase: AXE80_01165.
  Isocitrate <=> Oxalosuccinate. Isocitrate + NADP+ <=> Oxalosuccinate + NADPH + H+ (R01899, EC 1.1.1.42). Catalysed by isocitrate dehydrogenase: AXE80_07605.
  Oxalosuccinate <=> 2-Oxoglutarate. Oxalosuccinate <=> 2-Oxoglutarate + CO2 (R00268, EC 1.1.1.42). Catalysed by isocitrate dehydrogenase: AXE80_07605.
  (S)-Malate <=> Oxaloacetate. (S)-Malate + Quinone <=> Oxaloacetate + Hydroquinone (R00361, EC 1.1.5.4). Catalysed by malate dehydrogenase (quinone): AXE80_10000.
  (S)-Malate <=> Fumarate. (S)-Malate <=> Fumarate + H2O (R01082, EC 4.2.1.2). Catalysed by fumarate hydratase, class II: fumC (AXE80_02625).
  D-Glucose 1-phosphate <=> alpha-D-Glucose 6-phosphate (R00959, EC 5.4.2.2). Catalysed by phosphoglucomutase: AXE80_10690.
  alpha-D-Glucose 6-phosphate <=> beta-D-Glucose 6-phosphate (R02739, EC 5.3.1.9). Catalysed by glucose-6-phosphate isomerase: pgi (AXE80_13145).
  D-Glucono-1,5-lactone 6-phosphate <=> 6-Phospho-D-gluconate. D-Glucono-1,5-lactone 6-phosphate + H2O <=> 6-Phospho-D-gluconate (R02035, EC 3.1.1.31). Catalysed by 6-phosphogluconolactonase: AXE80_05065.
  alpha-D-Glucose 6-phosphate <=> beta-D-Fructose 6-phosphate (R02740, EC 5.3.1.9). Catalysed by glucose-6-phosphate isomerase: pgi.
  alpha-D-Glucose 6-phosphate <=> D-Fructose 6-phosphate (R13199, EC 5.3.1.9). Catalysed by glucose-6-phosphate isomerase: pgi.
  D-Glucose 1-phosphate <=> D-Glucose 6-phosphate (R08639, EC 5.4.2.2). Catalysed by phosphoglucomutase: AXE80_10690.
  D-Glucose 6-phosphate <=> D-Glucose. ATP + D-Glucose <=> ADP + D-Glucose 6-phosphate (R00299, EC 2.7.1.2). Catalysed by glucokinase: AXE80_02540.
  D-Glucose 6-phosphate <=> D-Fructose 6-phosphate (R00771, EC 5.3.1.9). Catalysed by glucose-6-phosphate isomerase: pgi.
  L-Homoserine <=> O-Succinyl-L-homoserine. Succinyl-CoA + L-Homoserine <=> CoA + O-Succinyl-L-homoserine (R01777, EC 2.3.1.46). Catalysed by homoserine O-acetyltransferase/O-succinyltransferase: AXE80_01315.
  Succinate <=> Succinyl-CoA. ATP + Succinate + CoA <=> ADP + Orthophosphate + Succinyl-CoA (R00405, EC 6.2.1.5). Catalysed by succinyl-CoA synthetase alpha subunit: AXE80_04385; succinyl-CoA synthetase beta subunit: sucC (AXE80_03965), sucC (AXE80_03970).
  Succinate <=> Fumarate. Quinone + Succinate <=> Hydroquinone + Fumarate (R02164, EC 1.3.5.1). Catalysed by succinate dehydrogenase flavoprotein subunit: sdhA (AXE80_13815); succinate dehydrogenase iron-sulfur subunit: AXE80_13820; succinate dehydrogenase cytochrome b subunit: AXE80_13810.
  L-Threonine <=> 2-Oxobutanoate. L-Threonine <=> 2-Oxobutanoate + Ammonia (R00996, EC 4.3.1.19). Catalysed by threonine dehydratase: AXE80_00880.
  Links Echinenone and 3'-Hydroxyechinenone. Echinenone + 2 Reduced ferredoxin + H+ + Oxygen <=> 3'-Hydroxyechinenone + 2 Oxidized ferredoxin + H2O (R07561, EC 1.14.15.24). Catalysed by beta-carotene 3-hydroxylase: AXE80_09110.
  Links 3'-Hydroxyechinenone and Adonixanthin. 3'-Hydroxyechinenone + 2 Reduced ferredoxin + H+ + Oxygen <=> Adonixanthin + 2 Oxidized ferredoxin + H2O (R07569, EC 1.14.15.24). Catalysed by beta-carotene 3-hydroxylase: AXE80_09110.
  Echinenone <=> 3-Hydroxyechinenone. Echinenone + 2 Reduced ferredoxin + H+ + Oxygen <=> 3-Hydroxyechinenone + 2 Oxidized ferredoxin + H2O (R07562, EC 1.14.15.24). Catalysed by beta-carotene 3-hydroxylase: AXE80_09110.
  3-Hydroxyechinenone <=> Adonixanthin. 3-Hydroxyechinenone + 2 Reduced ferredoxin + H+ + Oxygen <=> Adonixanthin + 2 Oxidized ferredoxin + H2O (R07570, EC 1.14.15.24). Catalysed by beta-carotene 3-hydroxylase: AXE80_09110.
  Penicillin <=> 6-Aminopenicillanate. Penicillin + H2O <=> Carboxylate + 6-Aminopenicillanate (R02170, EC 3.5.1.11). Catalysed by penicillin G amidase: AXE80_09945.
  Fe-coproporphyrin III <=> Coproporphyrin III. Fe-coproporphyrin III + 2 H+ <=> Coproporphyrin III + Fe2+ (R11329, EC 4.99.1.9). Catalysed by protoporphyrin/coproporphyrin ferrochelatase: AXE80_07910.
  Aminofructose 6-phosphate <=> Iminoerythrose 4-phosphate. Aminofructose 6-phosphate + D-Ribose 5-phosphate <=> Iminoerythrose 4-phosphate + Sedoheptulose 7-phosphate (R06590, EC 2.2.1.1). Catalysed by transketolase: AXE80_02545, AXE80_09490.
  AMP <=> ADP. ATP + AMP <=> 2 ADP (R00127, EC 2.7.4.3). Catalysed by adenylate kinase: AXE80_12875.
  IMP <=> 1-(5'-Phosphoribosyl)-5-formamido-4-imidazolecarboxamide. IMP + H2O <=> 1-(5'-Phosphoribosyl)-5-formamido-4-imidazolecarboxamide (R01127, EC 3.5.4.10). Catalysed by phosphoribosylaminoimidazolecarboxamide formyltransferase / IMP cyclohydrolase: AXE80_01710.
  IMP <=> Xanthosine 5'-phosphate. IMP + NAD+ + H2O <=> Xanthosine 5'-phosphate + NADH + H+ (R01130, EC 1.1.1.205). Catalysed by IMP dehydrogenase: AXE80_06765.
  Xanthosine 5'-phosphate <=> Xanthine. Xanthosine 5'-phosphate + Diphosphate <=> Xanthine + 5-Phospho-alpha-D-ribose 1-diphosphate (R02142, EC 2.4.2.8). Catalysed by hypoxanthine phosphoribosyltransferase: AXE80_12870.
  Xanthosine 5'-phosphate <=> Xanthosine. Xanthosine 5'-phosphate + H2O <=> Xanthosine + Orthophosphate (R02719, EC 3.1.3.5). Catalysed by 5'/3'-nucleotidase: AXE80_03855.
  Xanthosine <=> Xanthine. Xanthosine + Orthophosphate <=> Xanthine + alpha-D-Ribose 1-phosphate (R02297, EC 2.4.2.1). Catalysed by purine-nucleoside phosphorylase: AXE80_11535; purine/pyrimidine-nucleoside phosphorylase: AXE80_09635.
  L-Asparagine <=> L-Aspartate. L-Asparagine + H2O <=> L-Aspartate + Ammonia (R00485, EC 3.5.1.1). Catalysed by L-asparaginase: AXE80_11630.
  Sulfate <=> Adenylyl sulfate. ATP + Sulfate <=> Diphosphate + Adenylyl sulfate (R00529, EC 2.7.7.4). Catalysed by sulfate adenylyltransferase subunit 1: AXE80_01520; sulfate adenylyltransferase subunit 2: AXE80_01515.
  N-Acetylornithine <=> L-Ornithine. N-Acetylornithine + H2O <=> Acetate + L-Ornithine (R00669, EC 3.5.1.16). Catalysed by acetylornithine deacetylase: AXE80_00510.
  5-Phosphoribosylamine <=> 5-Phospho-alpha-D-ribose 1-diphosphate. 5-Phosphoribosylamine + Diphosphate + L-Glutamate <=> L-Glutamine + 5-Phospho-alpha-D-ribose 1-diphosphate + H2O (R01072, EC 2.4.2.14). Catalysed by amidophosphoribosyltransferase: AXE80_12080.
  L-Leucine <=> 4-Methyl-2-oxopentanoate. L-Leucine + 2-Oxoglutarate <=> 4-Methyl-2-oxopentanoate + L-Glutamate (R01090, EC 2.6.1.42). Catalysed by branched-chain amino acid aminotransferase: AXE80_10975, AXE80_11150.
  alpha-D-Glucose <=> beta-D-Glucose (R01602, EC 5.1.3.3). Catalysed by aldose 1-epimerase: AXE80_01655, AXE80_12660.
  beta-D-Glucose <=> beta-D-Glucose 6-phosphate. ATP + beta-D-Glucose <=> ADP + beta-D-Glucose 6-phosphate (R01600, EC 2.7.1.2). Catalysed by glucokinase: AXE80_02540.
  alpha-D-Glucose <=> alpha-D-Glucose 6-phosphate. ATP + alpha-D-Glucose <=> ADP + alpha-D-Glucose 6-phosphate (R01786, EC 2.7.1.2). Catalysed by glucokinase: AXE80_02540.
  N-Acetylornithine <=> N-Acetyl-L-glutamate 5-semialdehyde. N-Acetylornithine + 2-Oxoglutarate <=> N-Acetyl-L-glutamate 5-semialdehyde + L-Glutamate (R02283, EC 2.6.1.11). Catalysed by acetylornithine/N-succinyldiaminopimelate aminotransferase: AXE80_00480, AXE80_02505.
  Prunasin <=> Mandelonitrile. Prunasin + H2O <=> Mandelonitrile + D-Glucose (R02558, EC 3.2.1.21). Catalysed by beta-glucosidase: AXE80_01625, AXE80_03165, AXE80_04030, AXE80_05940, AXE80_05960, AXE80_09345, AXE80_10335, AXE80_13570; beta-glucosidase: AXE80_04270.
  (R,R)-Butane-2,3-diol <=> (R)-Acetoin. (R,R)-Butane-2,3-diol + NAD+ <=> (R)-Acetoin + NADH + H+ (R02946, EC 1.1.1.4). Catalysed by (R,R)-butanediol dehydrogenase / meso-butanediol dehydrogenase / diacetyl reductase: AXE80_01620.
  Prunasin <=> Amygdalin. Prunasin + D-Glucose <=> Amygdalin + H2O (R02985, EC 3.2.1.21). Catalysed by beta-glucosidase: AXE80_01625, AXE80_03165, AXE80_04030, AXE80_05940, AXE80_05960, AXE80_09345, AXE80_10335, AXE80_13570; beta-glucosidase: AXE80_04270.
  (S)-3-Hydroxybutanoyl-CoA <=> Crotonoyl-CoA. (S)-3-Hydroxybutanoyl-CoA <=> Crotonoyl-CoA + H2O (R03026, EC 4.2.1.150). Catalysed by short-chain-enoyl-CoA hydratase: AXE80_00870.
  5-Phosphoribosylamine <=> 5'-Phosphoribosylglycinamide. ATP + 5-Phosphoribosylamine + Glycine <=> ADP + Orthophosphate + 5'-Phosphoribosylglycinamide (R04144, EC 6.3.4.13). Catalysed by phosphoribosylamine---glycine ligase: AXE80_13340.
  5'-Phosphoribosylglycinamide <=> 5'-Phosphoribosyl-N-formylglycinamide. 10-Formyltetrahydrofolate + 5'-Phosphoribosylglycinamide <=> Tetrahydrofolate + 5'-Phosphoribosyl-N-formylglycinamide (R04325, EC 2.1.2.2). Catalysed by phosphoribosylglycinamide formyltransferase 1: AXE80_13180.
  5'-Phosphoribosyl-N-formylglycinamide <=> 2-(Formamido)-N1-(5'-phosphoribosyl)acetamidine. ATP + 5'-Phosphoribosyl-N-formylglycinamide + L-Glutamine + H2O <=> ADP + Orthophosphate + 2-(Formamido)-N1-(5'-phosphoribosyl)acetamidine + L-Glutamate (R04463, EC 6.3.5.3). Catalysed by phosphoribosylformylglycinamidine synthase: AXE80_07650.
  2-(Formamido)-N1-(5'-phosphoribosyl)acetamidine <=> Aminoimidazole ribotide. ATP + 2-(Formamido)-N1-(5'-phosphoribosyl)acetamidine <=> ADP + Orthophosphate + Aminoimidazole ribotide (R04208, EC 6.3.3.1). Catalysed by phosphoribosylformylglycinamidine cyclo-ligase: AXE80_08965.
  Aminoimidazole ribotide <=> 5-Carboxyamino-1-(5-phospho-D-ribosyl)imidazole. ATP + Aminoimidazole ribotide + HCO3- <=> ADP + Orthophosphate + 5-Carboxyamino-1-(5-phospho-D-ribosyl)imidazole (R07404, EC 6.3.4.18). Catalysed by 5-(carboxyamino)imidazole ribonucleotide synthase: AXE80_13860.
  5-Carboxyamino-1-(5-phospho-D-ribosyl)imidazole <=> 1-(5-Phospho-D-ribosyl)-5-amino-4-imidazolecarboxylate (R07405, EC 5.4.99.18). Catalysed by 5-(carboxyamino)imidazole ribonucleotide mutase: AXE80_13855.
  1-(5-Phospho-D-ribosyl)-5-amino-4-imidazolecarboxylate <=> 1-(5'-Phosphoribosyl)-5-amino-4-(N-succinocarboxamide)-imidazole. ATP + 1-(5-Phospho-D-ribosyl)-5-amino-4-imidazolecarboxylate + L-Aspartate <=> ADP + Orthophosphate + 1-(5'-Phosphoribosyl)-5-amino-4-(N-succinocarboxamide)-imidazole (R04591, EC 6.3.2.6). Catalysed by phosphoribosylaminoimidazole-succinocarboxamide synthase: AXE80_00715.
  1-(5'-Phosphoribosyl)-5-amino-4-(N-succinocarboxamide)-imidazole <=> 1-(5'-Phosphoribosyl)-5-amino-4-imidazolecarboxamide. 1-(5'-Phosphoribosyl)-5-amino-4-(N-succinocarboxamide)-imidazole <=> Fumarate + 1-(5'-Phosphoribosyl)-5-amino-4-imidazolecarboxamide (R04559, EC 4.3.2.2). Catalysed by adenylosuccinate lyase: AXE80_04065.
  1-(5'-Phosphoribosyl)-5-amino-4-imidazolecarboxamide <=> 1-(5'-Phosphoribosyl)-5-formamido-4-imidazolecarboxamide. 10-Formyltetrahydrofolate + 1-(5'-Phosphoribosyl)-5-amino-4-imidazolecarboxamide <=> Tetrahydrofolate + 1-(5'-Phosphoribosyl)-5-formamido-4-imidazolecarboxamide (R04560, EC 2.1.2.3). Catalysed by phosphoribosylaminoimidazolecarboxamide formyltransferase / IMP cyclohydrolase: AXE80_01710.
  2-Octaprenyl-6-methoxy-1,4-benzoquinone <=> 2-Octaprenyl-3-methyl-6-methoxy-1,4-benzoquinone. 2-Octaprenyl-6-methoxy-1,4-benzoquinone + S-Adenosyl-L-methionine <=> 2-Octaprenyl-3-methyl-6-methoxy-1,4-benzoquinone + S-Adenosyl-L-homocysteine (R04990). Catalysed by demethylmenaquinone methyltransferase / 2-methoxy-6-polyprenyl-1,4-benzoquinol methylase: AXE80_00935.
  meso-2,3-Butanediol <=> (S)-Acetoin. meso-2,3-Butanediol + NAD+ <=> (S)-Acetoin + NADH + H+ (R10504, EC 1.1.1.-). Catalysed by (R,R)-butanediol dehydrogenase / meso-butanediol dehydrogenase / diacetyl reductase: AXE80_01620.
  D-Fructose <=> D-Fructose 6-phosphate. ATP + D-Fructose <=> ADP + D-Fructose 6-phosphate (R00760, EC 2.7.1.4). Catalysed by fructokinase: AXE80_04870, AXE80_06675, AXE80_06695.
  Sucrose <=> D-Fructose. Sucrose + H2O <=> D-Fructose + D-Glucose (R00801, EC 3.2.1.20). Catalysed by alpha-glucosidase: AXE80_00825, AXE80_03200.
  Prephytoene diphosphate <=> all-trans-Phytoene + Diphosphate (R07270, EC 2.5.1.32). Catalysed by 15-cis-phytoene synthase: AXE80_09100.
  Enzyme N6-(dihydrolipoyl)lysine + NAD+ <=> Enzyme N6-(lipoyl)lysine + NADH + H+ (R07618, EC 1.8.1.4). Catalysed by dihydrolipoyl dehydrogenase: AXE80_00560, AXE80_05110.

Other genes on the map
  AXE80_08560: acyltransferase [K12251; EC 3.5.1.53]

The pathway described above: Biosynthesis of secondary metabolites - Wenyingzhuangia fucanilytica
KEGG pathway wfu01110

Modules complete in this genome
  Lysine biosynthesis, DAP aminotransferase pathway, aspartate => lysine (M00527)
  Valine/isoleucine biosynthesis, pyruvate => valine / 2-oxobutanoate => isoleucine (M00019)
  Tryptophan biosynthesis, chorismate => tryptophan (M00023)
  C10-C20 isoprenoid biosynthesis, bacteria (M00364)
  Histidine biosynthesis, PRPP => histidine (M00026)
  Threonine biosynthesis, aspartate => homoserine => threonine (M00018)
  Heme biosynthesis, plants and bacteria, glutamate => heme (M00121)
  Lycopene biosynthesis, geranylgeranyl-PP => lycopene (M00097)
  Leucine biosynthesis, 2-oxoisovalerate => 2-oxoisocaproate (M00432)
  dTDP-L-Rha biosynthesis, Glc-1P => dTDP-L-Rha (M00793)
